Cardiolipin Biosynthesis CL(i-14:0/19:0/a-25:0/a-25:0) (SMP0245710, PW247466)

Organism: Homo sapiens
Category: Metabolite Pathway / Metabolic

Reactions among these elements:
1. Dihydroxyacetone phosphate + NADH => Glycerol 3-phosphate + NAD; catalysed by Glycerol-3-phosphate dehydrogenase [NAD(+)], cytoplasmic (GPD1)
2. Isotetradecanoyl-CoA + Glycerol 3-phosphate => Coenzyme A + LysoPA(i-14:0/0:0); catalysed by Glycerol-3-phosphate acyltransferase (GPAM)

Proteins:
Glycerol-3-phosphate dehydrogenase [NAD(+)], cytoplasmic (GPD1, P21695); 1-Acyl-sn-glycerol-3-phosphate acyltransferase epsilon (AGPAT5, Q9NUQ2); Phosphatidate cytidylyltransferase 2 (CDS2, O95674); CDP-diacylglycerol--glycerol-3-phosphate 3-phosphatidyltransferase, mitochondrial (PGS1, Q32NB8); Phosphatidylglycerophosphatase and protein-tyrosine phosphatase 1 (PTPMT1, Q8WUK0); Cardiolipin synthase (CRLS1, Q9UJA2); Glycerol-3-phosphate acyltransferase

Genes in the diagram:
GPAM

Metabolites:
CDP-DG(a-25:0/a-25:0); Coenzyme A; Cytidine monophosphate; Cytidine triphosphate; Dihydroxyacetone phosphate; Glycerol 3-phosphate; Hydrogen Ion; Isotetradecanoyl-CoA; LysoPA(i-14:0/0:0); NAD; NADH; Nonadecanoyl-CoA; PG(16:0/16:0); Phosphate; Pyrophosphate; Water

Summary:
Cardiolipin (CL) is an important component of the inner mitochondrial membrane where it constitutes about 20% of the total lipid composition. It is essential for the optimal function of numerous enzymes that are involved in mitochondrial energy metabolism (Wikipedia). Cardiolipin biosynthesis occurs mainly in the mitochondria, but there also exists an alternative synthesis route for CDP-diacylglycerol that takes place in the endoplasmic reticulum. This second route may supplement this pathway. All membrane-localized enzymes are coloured dark green in the image. First, dihydroxyacetone phosphate (or glycerone phosphate) from glycolysis is used by the cytosolic enzyme glycerol-3-phosphate dehydrogenase [NAD(+)] to synthesize sn-glycerol 3-phosphate. Second, the mitochondrial outer membrane enzyme glycerol-3-phosphate acyltransferase esterifies an acyl-group to the sn-1 position of sn-glycerol 3-phosphate to form 1-acyl-sn-glycerol 3-phosphate (lysophosphatidic acid or LPA). Third, the enzyme 1-acyl-sn-glycerol-3-phosphate acyltransferase converts LPA into phosphatidic acid (PA or 1,2-diacyl-sn-glycerol 3-phosphate) by esterifying an acyl-group to the sn-2 position of the glycerol backbone. PA is then transferred to the inner mitochondrial membrane to continue cardiolipin synthesis. Fourth, magnesium-dependent phosphatidate cytidylyltransferase catalyzes the conversion of PA into CDP-diacylglycerol. Fifth, CDP-diacylglycerol--glycerol-3-phosphate 3-phosphatidyltransferase synthesizes phosphatidylglycerophosphate (PGP). Sixth, phosphatidylglycerophosphatase and protein-tyrosine phosphatase dephosphorylates PGP to form phosphatidylglycerol (PG). Last, cardiolipin synthase catalyzes the synthesis of cardiolipin by transferring a phosphatidyl group from a second CDP-diacylglycerol to PG. It requires a divalent metal cation cofactor.

References:
PMID 16678169, PMID 21173190, PMID 22409430, PMID 16460752, PMID 24549054, PMID 7772607, PMID 14702039, PMID 17974005